One subsystem of AGORA2 Escherichia coli P0301867 7, a genome-scale metabolic model of Escherichia coli P0301867 7, version 2.01: 15 reactions and 14 genes.

reaction | equation | compartment | EC | gene rule | PMID
5aizc decarboxylase | 5-amino-1-(5-phospho-D-ribosyl)imidazole-4-carboxylate + H+ => 5-amino-1-(5-phospho-D-ribosyl)imidazole + CO2 | cytosol | 4.1.1.21 | (ECP03018677_RS02945 and ECP03018677_RS02940) or ECP03018677_RS02940 or ECP03018677_RS02945 | -
Adenosine Deaminase | Adenosine + H2O + H+ => Inosine + Ammonium | cytosol | 3.5.4.4 | ECP03018677_RS09370 | -
Purine-Nucleoside Phosphorylase (Inosine) | Inosine + phosphate <=> Hypoxanthine + alpha-D-Ribose 1-phosphate | cytosol | 2.4.2.1, 2.4.2.15 | ECP03018677_RS00215 | -
Purine-Nucleoside Phosphorylase (Deoxyinosine) | Deoxyinosine + phosphate <=> 2-Deoxy-D-ribose 1-phosphate + Hypoxanthine | cytosol | 2.4.2.1, 2.4.2.4 | ECP03018677_RS00215 | -
Purine-Nucleoside Phosphorylase (Deoxyadenosine) | 2-deoxyadenosine + phosphate <=> 2-Deoxy-D-ribose 1-phosphate + Adenine | cytosol | 2.4.2.1 | ECP03018677_RS00215 | -
Purine-Nucleoside Phosphorylase (Deoxyguanosine) | Deoxyguanosine + phosphate <=> 2-Deoxy-D-ribose 1-phosphate + Guanine | cytosol | 2.4.2.1, 2.4.2.4 | ECP03018677_RS00215 | -
Guanine Deaminase | Guanine + H2O + H+ => Ammonium + Xanthine | cytosol | 3.5.4.3 | ECP03018677_RS15895 | -
Xanthine phosphoribosyltransferase, reversible | Diphosphate + Xanthosine 5-phosphate <=> 5-Phospho-alpha-D-ribose 1-diphosphate + Xanthine | cytosol | 2.4.2.22, 2.4.2.8 | ECP03018677_RS00970 or ECP03018677_RS01775 | -
Xanthine:NAD+ Oxidoreductase | H2O + NAD+ + Xanthine => H+ + NADH + Urate | cytosol | 1.17.1.4 | unknown gene and ECP03018677_RS15800 and ECP03018677_RS15805 | -
Purine-Nucleoside Phosphorylase (Guanosine) | Guanosine + phosphate <=> Guanine + alpha-D-Ribose 1-phosphate | cytosol | 2.4.2.1, 2.4.2.15 | ECP03018677_RS00215 | -
adenosine hydrolase | Adenosine + H2O => Adenine + D-ribose | cytosol | 3.2.2.8 | ECP03018677_RS00485 or ECP03018677_RS12235 | -
allantoinase | Allantoin + H2O => allantoate + H+ | cytosol | 3.5.2.5 | ECP03018677_RS02890 | -
5-Nucleotidase (IMP) | H2O + IMP => Inosine + phosphate | cytosol | 3.1.3.5, 3.1.3.99 | ECP03018677_RS02765 | -
ureidoglycolate dehydrogenase | NAD+ + (-)-Ureidoglycolate => H+ + NADH + Oxalureate | cytosol | 1.1.1.154 | ECP03018677_RS02915 | -
(S)-urdglyc[c]:nad[c]P+ oxidoreductase | NADP+ + (-)-Ureidoglycolate <=> H+ + NADPH + Oxalureate | cytosol | 1.1.1.154 | ECP03018677_RS02915 | -

Subsystem: Purine catabolism